Reactions with no subsystem in Escherichia coli (genome 562.13780) (part 2 of 5)
Subsystem of BiGGr 562_13780, a genome-scale metabolic model of Escherichia coli (genome 562.13780). It holds 578 reactions and 250 genes.

115. Ribonucleoside-diphosphate reductase (ADP) (glutaredoxin) (__Ecoli_panGEMs__RNDR1b)
   ADP(3-) + Glutaredoxin (reduced) => dADP(3-) + Glutaredoxin (oxidized) + H2O  (cytosol)
   Genes: GAP

116. Glutaredoxin reductase (__Ecoli_panGEMs__GRXR)
   Glutaredoxin (oxidized) + 2 glutathionate(1-) => Glutaredoxin (reduced) + glutathione disulfide(2-)  (cytosol)
   Genes: COJAGOOJ_02294 or COJAGOOJ_04177 or COJAGOOJ_01693 or COJAGOOJ_02504

117. Phosphoadenylyl-sulfate reductase (glutaredoxin) (__Ecoli_panGEMs__PAPSR2)
   Glutaredoxin (reduced) + 3'-phosphonato-5'-adenylyl sulfate(4-) => Glutaredoxin (oxidized) + 2 hydron + adenosine 3',5'-bismonophosphate(4-) + sulfite  (cytosol)
   Genes: (COJAGOOJ_04177 and COJAGOOJ_00513) or (COJAGOOJ_02504 and COJAGOOJ_00513) or (COJAGOOJ_02294 and COJAGOOJ_00513) or (COJAGOOJ_01693 and COJAGOOJ_00513)

118. CDP-diacylglycerol synthetase (n-C18:1) (__Ecoli_panGEMs__DASYN181)
   CTP(4-) + hydron + 1,2-dioctadec-11-enoyl-sn-glycerol 3-phosphate => CDP-1,2-dioctadec-11-enoylglycerol + diphosphate(3-)  (cytosol)
   Genes: COJAGOOJ_03172

119. CDP-Diacylglycerol pyrophostatase (n-C18:1) (__Ecoli_panGEMs__CDAPPA181)
   CDP-1,2-dioctadec-11-enoylglycerol + H2O => cytidine 5'-monophosphate(2-) + 2 hydron + 1,2-dioctadec-11-enoyl-sn-glycerol 3-phosphate  (cytosol)
   Genes: COJAGOOJ_03848

120. Phosphatidate phosphatase (n-C18:1) (__Ecoli_panGEMs__PAPA181)
   H2O + 1,2-dioctadec-11-enoyl-sn-glycerol 3-phosphate => 1,2-di-[(11Z)-octadecenoyl]glycerol + phosphate  (cytosol)
   Genes: COJAGOOJ_02098

121. Diacylglycerol kinase (n-C18:1) (__Ecoli_panGEMs__DAGK181)
   1,2-di-[(11Z)-octadecenoyl]glycerol + ATP(4-) => ADP(3-) + hydron + 1,2-dioctadec-11-enoyl-sn-glycerol 3-phosphate  (cytosol)
   Genes: COJAGOOJ_03720

122. Enoyl-[acyl-carrier-protein] reductase (NADH) (n-C14:1) (__Ecoli_panGEMs__EAR141x)
   hydron + NADH(2-) + Trans-3-cis-7-myristoleoyl-[acyl-carrier protein] => NAD(1-) + Cis-tetradec-7-enoyl-[acyl-carrier protein] (n-C14:1)  (cytosol)
   Genes: COJAGOOJ_02086

123. Fatty-acyl-ACP hydrolase (__Ecoli_panGEMs__FA141ACPHi)
   H2O + Cis-tetradec-7-enoyl-[acyl-carrier protein] (n-C14:1) => Acyl carrier protein + hydron + myristoleate  (cytosol)
   Genes: COJAGOOJ_02926

124. Enoyl-[acyl-carrier-protein] reductase (NADPH) (n-C18:1) (__Ecoli_panGEMs__EAR181y)
   hydron + NADPH(4-) + Trans-3-cis-11-vacceoyl-[acyl-carrier protein] => NADP(3-) + Cis-octadec-11-enoyl-[acyl-carrier protein] (n-C18:1)  (cytosol)
   Genes: COJAGOOJ_02086

125. 3-oxoacyl-[acyl-carrier-protein] reductase (n-C14:0) (__Ecoli_panGEMs__3OAR140)
   3-Oxotetradecanoyl-[acyl-carrier protein] + hydron + NADPH(4-) <=> (R)-3-Hydroxytetradecanoyl-[acyl-carrier protein] + NADP(3-)  (cytosol)
   Genes: COJAGOOJ_02266

126. UDP-3-O-(3-hydroxymyristoyl)glucosamine acyltransferase (__Ecoli_panGEMs__U23GAAT)
   (R)-3-Hydroxytetradecanoyl-[acyl-carrier protein] + UDP-3-O-[(3R)-3-hydroxytetradecanoyl]-alpha-D-glucosamine(1-) => Acyl carrier protein + hydron + UDP-2,3-bis(3-hydroxytetradecanoyl)glucosamine  (cytosol)
   Genes: COJAGOOJ_03168

127. UDP-sugar hydrolase (__Ecoli_panGEMs__USHD)
   H2O + UDP-2,3-bis(3-hydroxytetradecanoyl)glucosamine => 2 hydron + lipid X(2-) + uridine 5'-monophosphate(2-)  (cytosol)
   Genes: COJAGOOJ_02811

128. CDP-diacylglycerol synthetase (n-C14:0) (__Ecoli_panGEMs__DASYN140)
   CTP(4-) + hydron + 1,2-dimyrsitoylphosphatidate(2-) => CDP-1,2-ditetradecanoylglycerol + diphosphate(3-)  (cytosol)
   Genes: COJAGOOJ_03172

129. Phosphatidylserine syntase (n-C14:0) (__Ecoli_panGEMs__PSSA140)
   CDP-1,2-ditetradecanoylglycerol + L-serine => cytidine 5'-monophosphate(2-) + hydron + Phosphatidylserine (ditetradecanoyl, n-C14:0)  (cytosol)
   Genes: COJAGOOJ_00677

130. Phosphatidylserine decarboxylase (n-C14:0) (__Ecoli_panGEMs__PSD140)
   hydron + Phosphatidylserine (ditetradecanoyl, n-C14:0) => CO2 + Phosphatidylethanolamine (ditetradecanoyl, n-C14:0)  (cytosol)
   Genes: COJAGOOJ_03568

131. CDP-diacylglycerol synthetase (n-C18:0) (__Ecoli_panGEMs__DASYN180)
   CTP(4-) + hydron + 1,2-dioctadecanoyl-sn-glycerol 3-phosphate => CDP-1,2-dioctadecanoylglycerol + diphosphate(3-)  (cytosol)
   Genes: COJAGOOJ_03172

132. Phosphatidylglycerol synthase (n-C18:0) (__Ecoli_panGEMs__PGSA180)
   CDP-1,2-dioctadecanoylglycerol + sn-glycerol 3-phosphate(2-) => cytidine 5'-monophosphate(2-) + hydron + Phosphatidylglycerophosphate (dioctadecanoyl, n-C18:0)  (cytosol)
   Genes: COJAGOOJ_01432

133. Phosphatidylglycerol phosphate phosphatase (n-C18:0) (__Ecoli_panGEMs__PGPP180)
   H2O + Phosphatidylglycerophosphate (dioctadecanoyl, n-C18:0) => Phosphatidylglycerol (dioctadecanoyl, n-C18:0) + phosphate  (cytosol)
   Genes: COJAGOOJ_02912 or COJAGOOJ_02098

134. Lysophospholipase L2 (acyltransferase, 2-acyl-glycerophosphoglycerol, n-C18:0) (__Ecoli_panGEMs__LPLIPAL2ATG180)
   2-Acyl-sn-glycero-3-phosphoglycerol (n-C18:0) + Phosphatidylglycerol (dioctadecanoyl, n-C18:0) => Acyl phosphatidylglycerol (n-C18:0) + sn-glycero-3-phosphoglycerol(1-)  (cytosol)
   Genes: COJAGOOJ_03941

135. Lysophospholipase L2 (acyltransferase, 2-acyl-glycerophosphoethanolamine, n-C18:0) (__Ecoli_panGEMs__LPLIPAL2ATE180)
   2-octadecanoyl-sn-glycero-3-phosphoethanolamine + Phosphatidylglycerol (dioctadecanoyl, n-C18:0) => Acyl phosphatidylglycerol (n-C18:0) + glycerophosphatidylethanolamine  (cytosol)
   Genes: COJAGOOJ_03941

136. CDP-diacylglycerol synthetase (n-C14:1) (__Ecoli_panGEMs__DASYN141)
   CTP(4-) + hydron + 1,2-ditetradec-7-enoyl-sn-glycerol 3-phosphate => CDP-1,2-ditetradec-7-enoylglycerol + diphosphate(3-)  (cytosol)
   Genes: COJAGOOJ_03172

137. CDP-Diacylglycerol pyrophostatase (n-C14:1) (__Ecoli_panGEMs__CDAPPA141)
   CDP-1,2-ditetradec-7-enoylglycerol + H2O => cytidine 5'-monophosphate(2-) + 2 hydron + 1,2-ditetradec-7-enoyl-sn-glycerol 3-phosphate  (cytosol)
   Genes: COJAGOOJ_03848

138. Phosphatidate phosphatase (n-C14:1) (__Ecoli_panGEMs__PAPA141)
   H2O + 1,2-ditetradec-7-enoyl-sn-glycerol 3-phosphate => 1,2-di-(7Z-tetradecenoyl)-sn-glycerol + phosphate  (cytosol)
   Genes: COJAGOOJ_02098

139. Diacylglycerol kinase (n-C14:1) (__Ecoli_panGEMs__DAGK141)
   1,2-di-(7Z-tetradecenoyl)-sn-glycerol + ATP(4-) => ADP(3-) + hydron + 1,2-ditetradec-7-enoyl-sn-glycerol 3-phosphate  (cytosol)
   Genes: COJAGOOJ_03720

140. Enoyl-[acyl-carrier-protein] reductase (NADH) (n-C18:0) (__Ecoli_panGEMs__EAR180x)
   hydron + NADH(2-) + Trans-octadec-2-enoyl-[acyl-carrier protein] => NAD(1-) + Octadecanoyl-ACP (n-C18:0ACP)  (cytosol)
   Genes: COJAGOOJ_02086

141. Acyl-(acyl carrier protein):phosphate acyltransferase (C18:0) (__Ecoli_panGEMs__ACPPAT180)
   hydron + Octadecanoyl-ACP (n-C18:0ACP) + phosphate => Acyl carrier protein + Octadecanoyl-phosphate (n-C18:0)  (cytosol)
   Genes: COJAGOOJ_02265 and COJAGOOJ_02269

142. Acyl-phosphate:glycerol-3-phosphate acyltransferase (C18:0) (__Ecoli_panGEMs__APG3PAT180)
   sn-glycerol 3-phosphate(2-) + Octadecanoyl-phosphate (n-C18:0) => 1-stearoyl-sn-glycero-3-phosphate(2-) + hydron + phosphate  (cytosol)
   Genes: COJAGOOJ_00215

143. Enoyl-[acyl-carrier-protein] reductase (NADPH) (n-C18:0) (__Ecoli_panGEMs__EAR180y)
   hydron + NADPH(4-) + Trans-octadec-2-enoyl-[acyl-carrier protein] => NADP(3-) + Octadecanoyl-ACP (n-C18:0ACP)  (cytosol)
   Genes: COJAGOOJ_02086

144. 3-oxoacyl-[acyl-carrier-protein] reductase (n-C16:0) (__Ecoli_panGEMs__3OAR160)
   3-Oxohexadecanoyl-[acyl-carrier protein] + hydron + NADPH(4-) <=> R-3-hydroxypalmitoyl-[acyl-carrier protein] + NADP(3-)  (cytosol)
   Genes: COJAGOOJ_02266

145. 3-hydroxyacyl-[acyl-carrier-protein] dehydratase (n-C16:0) (__Ecoli_panGEMs__3HAD160)
   R-3-hydroxypalmitoyl-[acyl-carrier protein] => H2O + Trans-Hexadec-2-enoyl-[acyl-carrier protein]  (cytosol)
   Genes: COJAGOOJ_02399 or COJAGOOJ_03167

146. Enoyl-[acyl-carrier-protein] reductase (NADPH) (n-C16:0) (__Ecoli_panGEMs__EAR160y)
   hydron + NADPH(4-) + Trans-Hexadec-2-enoyl-[acyl-carrier protein] => NADP(3-) + Palmitoyl-ACP (n-C16:0ACP)  (cytosol)
   Genes: COJAGOOJ_02086

147. 3-oxoacyl-[acyl-carrier-protein] synthase (n-C18:0) (__Ecoli_panGEMs__3OAS180)
   hydron + Malonyl-[acyl-carrier protein] + Palmitoyl-ACP (n-C16:0ACP) => 3-Oxooctadecanoyl-[acyl-carrier protein] + Acyl carrier protein + CO2  (cytosol)
   Genes: COJAGOOJ_02264 or COJAGOOJ_00936

148. 3-oxoacyl-[acyl-carrier-protein] reductase (n-C18:0) (__Ecoli_panGEMs__3OAR180)
   3-Oxooctadecanoyl-[acyl-carrier protein] + hydron + NADPH(4-) <=> (R)-3-Hydroxyoctadecanoyl-[acyl-carrier protein] + NADP(3-)  (cytosol)
   Genes: COJAGOOJ_02266

149. 3-hydroxyacyl-[acyl-carrier-protein] dehydratase (n-C18:0) (__Ecoli_panGEMs__3HAD180)
   (R)-3-Hydroxyoctadecanoyl-[acyl-carrier protein] => H2O + Trans-octadec-2-enoyl-[acyl-carrier protein]  (cytosol)
   Genes: COJAGOOJ_02399 or COJAGOOJ_03167

150. Biomass reaction (__Ecoli_panGEMs__BIOMASS_Ec_iML1515_core_75p37M)
   0.000223 (6R)-10-formyltetrahydrofolate(2-) [cytosol] + 2.6e-05 di-mu-sulfido-diiron(2+) [cytosol] + 0.000223 3-(all-trans-octaprenyl)benzene-1,2-diol [cytosol] + 0.00026 tetra-mu3-sulfido-tetrairon(2+) [cytosol] + 0.513689 L-alanine [cytosol] + 0.000223 (S)-S-adenosyl-L-methionine [cytosol] + 0.295792 L-argininium(1+) [cytosol] + 0.241055 L-asparagine [cytosol] + 0.241055 L-aspartate(1-) [cytosol] + 75.5522 ATP(4-) [cytosol] + 2e-06 biotinate [cytosol] + 0.005205 calcium(2+) [cytosol] + 0.005205 chloride [cytosol] + 0.000576 coenzyme A(4-) [cytosol] + 2.5e-05 cobalt(2+) [cytosol] + 0.133508 CTP(4-) [cytosol] + 0.000709 copper(2+) [cytosol] + 0.09158 L-cysteine zwitterion [cytosol] + 0.026166 dATP(4-) [cytosol] + 0.027017 dCTP(4-) [cytosol] + 0.027017 dGTP(4-) [cytosol] + 0.026166 dTTP(4-) [cytosol] + 0.000223 FAD [cytosol] + 0.006715 iron(2+) [cytosol] + 0.007808 iron(3+) [cytosol] + 0.26316 L-glutamine [cytosol] + 0.26316 L-glutamate(1-) [cytosol] + 0.612638 glycine [cytosol] + 0.215096 GTP(4-) [cytosol] + 70.0288 H2O [cytosol] + 0.094738 L-histidine zwitterion [cytosol] + 0.290529 L-isoleucine zwitterion [cytosol] + 0.195193 potassium(1+) [cytosol] + 0.019456 (KDO)2-lipid IVA(6-) [extracellular space] + 0.450531 L-leucine zwitterion [cytosol] + 0.343161 L-lysinium(1+) [cytosol] + 0.153686 L-methionine [cytosol] + 0.008675 magnesium(2+) [cytosol] + 0.000223 (6R)-5,10-methylenetetrahydrofolate(2-) [cytosol] + 0.000691 manganese(2+) [cytosol] + 7e-06 molybdate [cytosol] + 0.013894 Two disacharide linked murein units, pentapeptide crosslinked tetrapeptide (A2pm->D-ala) (middle of chain) [periplasm] + 0.001831 NAD(1-) [cytosol] + 0.000447 NADP(3-) [cytosol] + 0.013013 ammonium [cytosol] + 0.000323 nickel(2+) [cytosol] + 0.063814 1,2-dihexadecanoyl-sn-glycero-3-phosphoethanolamine zwitterion [periplasm] + 0.075214 Phosphatidylethanolamine (dihexadec-9enoyl, n-C16:1) [periplasm] + 0.185265 L-phenylalanine zwitterion [cytosol] + 0.000223 ferroheme b(2-) [cytosol] + 0.221055 L-proline [cytosol] + 0.000223 pyridoxal 5'-phosphate(2-) [cytosol] + 0.000223 riboflavin [cytosol] + 0.215792 L-serine [cytosol] + 0.000223 siroheme(8-) [cytosol] + 0.004338 sulfate [cytosol] + 9.8e-05 succinyl-CoA(5-) [cytosol] + 0.000223 (6S)-5,6,7,8-tetrahydrofolate(2-) [cytosol] + 0.000223 thiamine(1+) diphosphate(3-) [cytosol] + 0.253687 L-threonine zwitterion [cytosol] + 0.056843 L-tryptophan zwitterion [cytosol] + 0.137896 L-tyrosine [cytosol] + 5.5e-05 ditrans,polycis-undecaprenyl diphosphate(3-) [cytosol] + 0.144104 UTP(4-) [cytosol] + 0.423162 L-valine zwitterion [cytosol] + 0.000341 zinc(2+) [cytosol] => 75.3772 ADP(3-) [cytosol] + 75.3772 hydron [cytosol] + 75.3732 phosphate [cytosol] + 0.773903 diphosphate(3-) [cytosol]

151. Phosphatidylserine decarboxylase (n-C16:0) (__Ecoli_panGEMs__PSD160)
   hydron + Phosphatidylserine (dihexadecanoyl, n-C16:0) => CO2 + 1,2-dihexadecanoyl-sn-glycero-3-phosphoethanolamine zwitterion  (cytosol)
   Genes: COJAGOOJ_03568

152. Phosphatidylserine decarboxylase (n-C16:1) (__Ecoli_panGEMs__PSD161)
   hydron + Phosphatidylserine (dihexadec-9-enoyl, n-C16:1) => CO2 + Phosphatidylethanolamine (dihexadec-9enoyl, n-C16:1)  (cytosol)
   Genes: COJAGOOJ_03568

153. Cyclopropane fatty acid synthase (Phosphatidylethanolamine, n-C16:0) (__Ecoli_panGEMs__CFAS160E)
   2 (S)-S-adenosyl-L-methionine + Phosphatidylethanolamine (dihexadec-9enoyl, n-C16:1) => 2 S-adenosyl-L-homocysteine zwitterion + Cyclopropane phosphatidylethanolamine (dihexadec-9,10-cyclo-anoyl, n-C16:0 cyclo) + 2 hydron  (cytosol)
   Genes: COJAGOOJ_01685

154. Phosphatidylserine decarboxylase (n-C18:0) (__Ecoli_panGEMs__PSD180)
   hydron + Phosphatidylserine (dioctadecanoyl, n-C18:0) => CO2 + 1,2-distearoylphosphatidylethanolamine zwitterion  (cytosol)
   Genes: COJAGOOJ_03568

155. FAD reductase (__Ecoli_panGEMs__FADRx2)
   FAD + hydron + NADPH(4-) => FADH2(2-) + NADP(3-)  (cytosol)
   Genes: COJAGOOJ_00511 and COJAGOOJ_00512

156. Fe-enterobactin reduction (Fe(III)-unloading) (__Ecoli_panGEMs__FEENTERR1)
   FADH2(2-) + 2 Fe-enterobactin => 2 enterobactin + FAD + 2 iron(2+) + 2 hydron  (cytosol)

157. SUF [2Fe-2S] Synthesis (__Ecoli_panGEMs__S2FE2SS)
   ATP(4-) + FADH2(2-) + 2 iron(2+) + H2O + SufBCD scaffold complex + 2 SufSE with bound sulfur => ADP(3-) + FAD + 7 hydron + phosphate + SufBCD with bound [2Fe-2S] cluster + 2 SufSE sulfur acceptor complex  (cytosol)
   Genes: COJAGOOJ_01666 and COJAGOOJ_01663 and COJAGOOJ_01665 and COJAGOOJ_01664 and COJAGOOJ_01667

158. SUF [2Fe-2S] Transfer (__Ecoli_panGEMs__S2FE2ST)
   4 hydron + SufBCD with bound [2Fe-2S] cluster => di-mu-sulfido-diiron(2+) + SufBCD scaffold complex  (cytosol)
   Genes: COJAGOOJ_01664 and COJAGOOJ_01665 and COJAGOOJ_01662 and COJAGOOJ_01663

159. Biotin synthase (__Ecoli_panGEMs__BTS5)
   di-mu-sulfido-diiron(2+) + (S)-S-adenosyl-L-methionine + (4R,5S)-dethiobiotin(1-) => [2Fe-1S] desulfurated iron-sulfur cluster + biotinate + 5'-deoxyadenosine + hydron + L-methionine  (cytosol)
   Genes: COJAGOOJ_02584

160. SUF [2Fe-2S] regeneration (__Ecoli_panGEMs__S2FE2SR)
   [2Fe-1S] desulfurated iron-sulfur cluster + ATP(4-) + H2O + SufBCD scaffold complex + SufSE with bound sulfur => ADP(3-) + 5 hydron + phosphate + SufBCD with bound [2Fe-2S] cluster + SufSE sulfur acceptor complex  (cytosol)
   Genes: COJAGOOJ_01666 and COJAGOOJ_01667 and COJAGOOJ_01664 and COJAGOOJ_01665 and COJAGOOJ_01663

161. SUF [2Fe-2S] Synthesis II (__Ecoli_panGEMs__S2FE2SS2)
   ATP(4-) + FADH2(2-) + 2 iron(2+) + H2O + SufBCD with bound [2Fe-2S] cluster + 2 SufSE with bound sulfur => ADP(3-) + FAD + 7 hydron + phosphate + SufBCD with two bound [2Fe-2S] clusters + 2 SufSE sulfur acceptor complex  (cytosol)
   Genes: COJAGOOJ_01666 and COJAGOOJ_01663 and COJAGOOJ_01665 and COJAGOOJ_01664 and COJAGOOJ_01667

162. SUF [4Fe-4S] Reduction (__Ecoli_panGEMs__S4FE4SR)
   FADH2(2-) + 2 hydron + SufBCD with two bound [2Fe-2S] clusters => FAD + SufBCD with bound [4Fe-4S] cluster  (cytosol)
   Genes: COJAGOOJ_01664 and COJAGOOJ_01665 and COJAGOOJ_01663

163. SUF [4Fe-4S] Transfer (__Ecoli_panGEMs__S4FE4ST)
   4 hydron + SufBCD with bound [4Fe-4S] cluster => tetra-mu3-sulfido-tetrairon(2+) + SufBCD scaffold complex  (cytosol)
   Genes: COJAGOOJ_01664 and COJAGOOJ_01665 and COJAGOOJ_01662 and COJAGOOJ_01663

164. Lipoate synthase (__Ecoli_panGEMs__LIPOS)
   tetra-mu3-sulfido-tetrairon(2+) + 2 (S)-S-adenosyl-L-methionine + hydron + NAD(1-) + Octanoate (protein bound) => di-mu-sulfido-diiron(2+) + 2 5'-deoxyadenosine + 2 iron(2+) + Lipoate (protein bound) + 2 L-methionine + NADH(2-)  (cytosol)
   Genes: COJAGOOJ_02728

165. ISC [2Fe-2S] Synthesis (__Ecoli_panGEMs__I2FE2SS)
   FADH2(2-) + 2 iron(2+) + 2 IscS with bound sulfur + IscU scaffold protein => FAD + 6 hydron + 2 IscS sulfur acceptor protein + IscU with bound [2Fe-2S] cluster  (cytosol)
   Genes: COJAGOOJ_00732 and COJAGOOJ_00733

166. ISC Cysteine desulfuration (__Ecoli_panGEMs__ICYSDS)
   L-cysteine zwitterion + IscS sulfur acceptor protein => L-alanine + IscS with bound sulfur  (cytosol)
   Genes: COJAGOOJ_00732

167. MoaD sulfuration (nadh, assumed) (__Ecoli_panGEMs__MOADSUx)
   IscS with bound sulfur + MoaD Protein with bound AMP + NADH(2-) => adenosine 5'-monophosphate(2-) + IscS sulfur acceptor protein + MoaD Protein with thiocarboxylate + NAD(1-)  (cytosol)
   Genes: COJAGOOJ_02575 and COJAGOOJ_00732

168. Molybdopterin synthase (__Ecoli_panGEMs__MPTS)
   Cyclic pyranopterin monophosphate + copper(2+) + 2 MoaD Protein with thiocarboxylate => 5 hydron + 2 MoaD Protein with carboxylate + Molybdopterin  (cytosol)
   Genes: COJAGOOJ_02574 and COJAGOOJ_02575

169. Molybdopterin synthase sulfurylase (__Ecoli_panGEMs__MPTSS)
   ATP(4-) + hydron + MoaD Protein with carboxylate => MoaD Protein with bound AMP + diphosphate(3-)  (cytosol)
   Genes: COJAGOOJ_02529

170. Molybdopterin adenylyltransferase (__Ecoli_panGEMs__MPTAT)
   ATP(4-) + hydron + Molybdopterin => Adenylated molybdopterin + diphosphate(3-)  (cytosol)
   Genes: COJAGOOJ_03330

171. Bis-molybdenum cofactor synthase (__Ecoli_panGEMs__BMOCOS)
   Molybdenum cofactor + Adenylated molybdopterin => adenosine 5'-monophosphate(2-) + Bis-molybdenum cofactor + copper(2+)  (cytosol)
   Genes: COJAGOOJ_02528

172. Bis-molybdopterin guanine dinucleotide synthase (single GDP) (__Ecoli_panGEMs__BMOGDS1)
   Bis-molybdenum cofactor + GTP(4-) + hydron => Bis-molybdopterin mono-guanine dinucleotide + diphosphate(3-)  (cytosol)
   Genes: COJAGOOJ_03911 or (COJAGOOJ_03911 and COJAGOOJ_03912)

173. Bis-molybdopterin guanine dinucleotide synthase (__Ecoli_panGEMs__BMOGDS2)
   Bis-molybdopterin mono-guanine dinucleotide + GTP(4-) + hydron => Bis-molybdopterin guanine dinucleotide + diphosphate(3-)  (cytosol)
   Genes: (COJAGOOJ_03911 and COJAGOOJ_03912) or COJAGOOJ_03911

174. Tungsten bispterin cofactor synthase (__Ecoli_panGEMs__BWCOS)
   Adenylated molybdopterin + Tungsten binding cofactor => adenosine 5'-monophosphate(2-) + Tungsten bispterin cofactor + copper(2+)  (cytosol)
   Genes: COJAGOOJ_02528

175. Tungsten bispterin guanine dinucleotide synthase (single GDP) (__Ecoli_panGEMs__BWCOGDS1)
   Tungsten bispterin cofactor + GTP(4-) + hydron => Tungsten bispterin cofactor mono-guanine dinucleotide + diphosphate(3-)  (cytosol)
   Genes: (COJAGOOJ_03911 and COJAGOOJ_03912) or COJAGOOJ_03911

176. Tungsten bispterin guanine dinucleotide synthase (__Ecoli_panGEMs__BWCOGDS2)
   Tungsten bispterin cofactor mono-guanine dinucleotide + GTP(4-) + hydron => Tungsten bispterin cofactor guanine dinucleotide + diphosphate(3-)  (cytosol)
   Genes: (COJAGOOJ_03911 and COJAGOOJ_03912) or COJAGOOJ_03911

177. Tungsten pterin cofactor synthase (__Ecoli_panGEMs__WCOS)
   2 hydron + Adenylated molybdopterin + tungstate => adenosine 5'-monophosphate(2-) + copper(2+) + H2O + Tungsten binding cofactor  (cytosol)
   Genes: COJAGOOJ_02528

178. Molybdenum cofactor synthase (__Ecoli_panGEMs__MOCOS)
   2 hydron + molybdate + Adenylated molybdopterin => adenosine 5'-monophosphate(2-) + copper(2+) + H2O + Molybdenum cofactor  (cytosol)
   Genes: COJAGOOJ_02528

179. Molybdopterin guanine dinucleotide synthase (__Ecoli_panGEMs__MOGDS)
   GTP(4-) + hydron + Molybdenum cofactor => Molybdopterin guanine dinucleotide + diphosphate(3-)  (cytosol)
   Genes: (COJAGOOJ_03911 and COJAGOOJ_03912) or COJAGOOJ_03911

180. Molybdopterin cytidine dinucleotide synthase (__Ecoli_panGEMs__MOCDS)
   CTP(4-) + hydron + Molybdenum cofactor => Molybdopterin cytosine dinucleotide + diphosphate(3-)  (cytosol)
   Genes: COJAGOOJ_00386

181. Enoyl-[acyl-carrier-protein] reductase (NADH) (n-C14:0) (__Ecoli_panGEMs__EAR140x)
   hydron + NADH(2-) + Trans-Tetradec-2-enoyl-[acyl-carrier protein] => Myristoyl-ACP (n-C14:0ACP) + NAD(1-)  (cytosol)
   Genes: COJAGOOJ_02086

182. Endotoxin Synthesis (myristoyl transferase) (__Ecoli_panGEMs__EDTXS4)
   KDO(2)-lipid IV(A) with palmitoleoyl + Myristoyl-ACP (n-C14:0ACP) => Acyl carrier protein + Cold adapted KDO(2)-lipid (A)  (cytosol)
   Genes: COJAGOOJ_01489

183. Glycerol-3-phosphate acyltransferase (C14:0) (__Ecoli_panGEMs__G3PAT140)
   sn-glycerol 3-phosphate(2-) + Myristoyl-ACP (n-C14:0ACP) => 1-tetradecanoyl-sn-glycerol 3-phosphate + Acyl carrier protein  (cytosol)
   Genes: COJAGOOJ_02265 and COJAGOOJ_03721

184. 1-tetradecanoyl-sn-glycerol 3-phosphate O-acyltransferase (n-C14:0) (__Ecoli_panGEMs__AGPAT140)
   1-tetradecanoyl-sn-glycerol 3-phosphate + Myristoyl-ACP (n-C14:0ACP) => Acyl carrier protein + 1,2-dimyrsitoylphosphatidate(2-)  (cytosol)
   Genes: COJAGOOJ_00255

185. 3-oxoacyl-[acyl-carrier-protein] synthase (n-C16:0) (__Ecoli_panGEMs__3OAS160)
   hydron + Malonyl-[acyl-carrier protein] + Myristoyl-ACP (n-C14:0ACP) => 3-Oxohexadecanoyl-[acyl-carrier protein] + Acyl carrier protein + CO2  (cytosol)
   Genes: COJAGOOJ_00936 or COJAGOOJ_02264

186. Fatty-acyl-ACP hydrolase (__Ecoli_panGEMs__FA140ACPHi)
   H2O + Myristoyl-ACP (n-C14:0ACP) => Acyl carrier protein + hydron + tetradecanoate  (cytosol)
   Genes: COJAGOOJ_02926

187. Enoyl-[acyl-carrier-protein] reductase (NADPH) (n-C16:1) (__Ecoli_panGEMs__EAR161y)
   hydron + NADPH(4-) + Trans-3-cis-9-palmitoleoyl-[acyl-carrier protein] => Cis-hexadec-9-enoyl-[acyl-carrier protein] (n-C16:1) + NADP(3-)  (cytosol)
   Genes: COJAGOOJ_02086

188. Glycerol-3-phosphate acyltransferase (C16:1) (__Ecoli_panGEMs__G3PAT161)
   sn-glycerol 3-phosphate(2-) + Cis-hexadec-9-enoyl-[acyl-carrier protein] (n-C16:1) => 1-hexadec-9-enoyl-sn-glycerol 3-phosphate + Acyl carrier protein  (cytosol)
   Genes: COJAGOOJ_02265 and COJAGOOJ_03721

189. 1-hexadec-7-enoyl-sn-glycerol 3-phosphate O-acyltransferase (n-C16:1) (__Ecoli_panGEMs__AGPAT161)
   1-hexadec-9-enoyl-sn-glycerol 3-phosphate + Cis-hexadec-9-enoyl-[acyl-carrier protein] (n-C16:1) => Acyl carrier protein + 1,2-dihexadec-9-enoyl-sn-glycerol 3-phosphate  (cytosol)
   Genes: COJAGOOJ_00255

190. Fatty-acyl-ACP hydrolase (__Ecoli_panGEMs__FA161ACPHi)
   H2O + Cis-hexadec-9-enoyl-[acyl-carrier protein] (n-C16:1) => Acyl carrier protein + hydron + palmitoleate  (cytosol)
   Genes: COJAGOOJ_02926

191. 3-oxoacyl-[acyl-carrier-protein] synthase (n-C14:0) (__Ecoli_panGEMs__3OAS140)
   Dodecanoyl-ACP (n-C12:0ACP) + hydron + Malonyl-[acyl-carrier protein] => 3-Oxotetradecanoyl-[acyl-carrier protein] + Acyl carrier protein + CO2  (cytosol)
   Genes: COJAGOOJ_00936 or COJAGOOJ_02264

192. Enoyl-[acyl-carrier-protein] reductase (NADPH) (n-C10:0) (__Ecoli_panGEMs__EAR100y)
   hydron + NADPH(4-) + Trans-Dec-2-enoyl-[acyl-carrier protein] => Decanoyl-ACP (n-C10:0ACP) + NADP(3-)  (cytosol)
   Genes: COJAGOOJ_02086

193. Fatty-acyl-ACP hydrolase (__Ecoli_panGEMs__FA100ACPHi)
   Decanoyl-ACP (n-C10:0ACP) + H2O => Acyl carrier protein + decanoate + hydron  (cytosol)
   Genes: COJAGOOJ_02926

194. Enoyl-[acyl-carrier-protein] reductase (NADH) (n-C12:1) (__Ecoli_panGEMs__EAR121x)
   hydron + NADH(2-) + Trans-3-cis-5-dodecenoyl-[acyl-carrier protein] => Cis-dodec-5-enoyl-[acyl-carrier protein] (n-C12:1) + NAD(1-)  (cytosol)
   Genes: COJAGOOJ_02086

195. Sirohydrochlorin dehydrogenase (NAD) (__Ecoli_panGEMs__SHCHD2)
   precorrin-2(7-) + NAD(1-) => hydron + NADH(2-) + Sirohydrochlorin  (cytosol)
   Genes: COJAGOOJ_04436

196. Phosphatidylserine decarboxylase (n-C14:1) (__Ecoli_panGEMs__PSD141)
   hydron + Phosphatidylserine (ditetradec-7-enoyl, n-C14:1) => CO2 + Phosphatidylethanolamine (ditetradec-7-enoyl, n-C14:1)  (cytosol)
   Genes: COJAGOOJ_03568

197. Enoyl-[acyl-carrier-protein] reductase (NADH) (n-C10:0) (__Ecoli_panGEMs__EAR100x)
   hydron + NADH(2-) + Trans-Dec-2-enoyl-[acyl-carrier protein] => Decanoyl-ACP (n-C10:0ACP) + NAD(1-)  (cytosol)
   Genes: COJAGOOJ_02086

198. 4-amino-2-methyl-5-phosphomethylpyrimidine synthetase (__Ecoli_panGEMs__AMPMS2)
   5-amino-1-(5-phospho-D-ribosyl)imidazole + H2O + NAD(1-) => 4-amino-2-methyl-5-phosphonatooxymethylpyrimidine(2-) + 2 formate + 3 hydron + NADH(2-)  (cytosol)
   Genes: COJAGOOJ_03772

199. Enoyl-[acyl-carrier-protein] reductase (NADH) (n-C12:0) (__Ecoli_panGEMs__EAR120x)
   hydron + NADH(2-) + Trans-Dodec-2-enoyl-[acyl-carrier protein] => Dodecanoyl-ACP (n-C12:0ACP) + NAD(1-)  (cytosol)
   Genes: COJAGOOJ_02086

200. Glycerol-3-phosphate acyltransferase (C12:0) (__Ecoli_panGEMs__G3PAT120)
   Dodecanoyl-ACP (n-C12:0ACP) + sn-glycerol 3-phosphate(2-) => 1-lauroyl-sn-glycerol 3-phosphate(2-) + Acyl carrier protein  (cytosol)
   Genes: COJAGOOJ_02265 and COJAGOOJ_03721

201. Fatty-acyl-ACP hydrolase (__Ecoli_panGEMs__FA120ACPHi)
   Dodecanoyl-ACP (n-C12:0ACP) + H2O => Acyl carrier protein + dodecanoate + hydron  (cytosol)
   Genes: COJAGOOJ_02926

202. 2-acyl-glycerophospho-ethanolamine acyltransferase (n-C12:0) (__Ecoli_panGEMs__2AGPEAT120)
   2-Acyl-sn-glycero-3-phosphoethanolamine (n-C12:0) + ATP(4-) + dodecanoate => adenosine 5'-monophosphate(2-) + Phosphatidylethanolamine (didodecanoyl, n-C12:0) + diphosphate(3-)  (cytosol)
   Genes: COJAGOOJ_00437

203. 2-acyl-glycerophospho-glycerol acyltransferase (n-C12:0) (__Ecoli_panGEMs__2AGPGAT120)
   2-Acyl-sn-glycero-3-phosphoglycerol (n-C12:0) + ATP(4-) + dodecanoate => adenosine 5'-monophosphate(2-) + Phosphatidylglycerol (didodecanoyl, n-C12:0) + diphosphate(3-)  (cytosol)
   Genes: COJAGOOJ_00437

204. Enoyl-[acyl-carrier-protein] reductase (NADH) (n-C16:0) (__Ecoli_panGEMs__EAR160x)
   hydron + NADH(2-) + Trans-Hexadec-2-enoyl-[acyl-carrier protein] => NAD(1-) + Palmitoyl-ACP (n-C16:0ACP)  (cytosol)
   Genes: COJAGOOJ_02086

205. Fatty-acyl-ACP hydrolase (__Ecoli_panGEMs__FA160ACPHi)
   H2O + Palmitoyl-ACP (n-C16:0ACP) => Acyl carrier protein + hydron + hexadecanoate  (cytosol)
   Genes: COJAGOOJ_02926

206. Enoyl-[acyl-carrier-protein] reductase (NADPH) (n-C14:0) (__Ecoli_panGEMs__EAR140y)
   hydron + NADPH(4-) + Trans-Tetradec-2-enoyl-[acyl-carrier protein] => Myristoyl-ACP (n-C14:0ACP) + NADP(3-)  (cytosol)
   Genes: COJAGOOJ_02086

207. Acyl-(acyl carrier protein):phosphate acyltransferase (C14:0) (__Ecoli_panGEMs__ACPPAT140)
   hydron + Myristoyl-ACP (n-C14:0ACP) + phosphate => Acyl carrier protein + Tetradecanoyl-phosphate (n-C14:0)  (cytosol)
   Genes: COJAGOOJ_02265 and COJAGOOJ_02269

208. Acyl-phosphate:glycerol-3-phosphate acyltransferase (C14:0) (__Ecoli_panGEMs__APG3PAT140)
   sn-glycerol 3-phosphate(2-) + Tetradecanoyl-phosphate (n-C14:0) => 1-tetradecanoyl-sn-glycerol 3-phosphate + hydron + phosphate  (cytosol)
   Genes: COJAGOOJ_00215

209. Phosphatidylserine decarboxylase (n-C12:0) (__Ecoli_panGEMs__PSD120)
   hydron + Phosphatidylserine (didodecanoyl, n-C12:0) => CO2 + Phosphatidylethanolamine (didodecanoyl, n-C12:0)  (cytosol)
   Genes: COJAGOOJ_03568

210. Enoyl-[acyl-carrier-protein] reductase (NADH) (n-C4:0) (__Ecoli_panGEMs__EAR40x)
   But-2-enoyl-[acyl-carrier protein] + hydron + NADH(2-) => Butyryl-ACP (n-C4:0ACP) + NAD(1-)  (cytosol)
   Genes: COJAGOOJ_02086

211. glyceraldehyde-3-phosphate dehydrogenase (GAPD:2)
   glyceraldehyde 3-phosphate(2-) + NAD(1-) + phosphate <=> 3-phosphonato-D-glyceroyl phosphate(4-) + hydron + NADH(2-)  (cytosol)
   Genes: COJAGOOJ_01988

212. Phosphatidylserine decarboxylase (n-C18:1) (__Ecoli_panGEMs__PSD181)
   hydron + Phosphatidylserine (dioctadec-11-enoyl, n-C18:1) => CO2 + Phosphatidylethanolamine (dioctadec-11-enoyl, n-C18:1)  (cytosol)
   Genes: COJAGOOJ_03568

213. Cyclopropane fatty acid synthase (Phosphatidylethanolamine, n-C18:0) (__Ecoli_panGEMs__CFAS180E)
   2 (S)-S-adenosyl-L-methionine + Phosphatidylethanolamine (dioctadec-11-enoyl, n-C18:1) => 2 S-adenosyl-L-homocysteine zwitterion + Cyclopropane phosphatidylethanolamine (dioctadec-11,12-cyclo-anoyl, n-C18:0 cyclo) + 2 hydron  (cytosol)
   Genes: COJAGOOJ_01685

214. Enoyl-[acyl-carrier-protein] reductase (NADH) (n-C6:0) (__Ecoli_panGEMs__EAR60x)
   hydron + NADH(2-) + Trans-Hex-2-enoyl-[acyl-carrier protein] => Hexanoyl-ACP (n-C6:0ACP) + NAD(1-)  (cytosol)
   Genes: COJAGOOJ_02086

215. 2-dehydro-3-deoxy-D-gluconate:NAD+ 5-oxidoreductase (__Ecoli_panGEMs__R01542)
   2-dehydro-3-deoxy-D-gluconate + NAD(1-) => Ecoli_panGEMs__C04349 + hydron + NADH(2-)  (cytosol)
   Genes: COJAGOOJ_03516

216. Enoyl-[acyl-carrier-protein] reductase (NADH) (n-C8:0) (__Ecoli_panGEMs__EAR80x)
   hydron + NADH(2-) + Trans-Oct-2-enoyl-[acyl-carrier protein] => NAD(1-) + Octanoyl-ACP (n-C8:0ACP)  (cytosol)
   Genes: COJAGOOJ_02086

217. Lipoyl(octanoyl) transferase (__Ecoli_panGEMs__LIPOCT)
   hydron + Octanoyl-ACP (n-C8:0ACP) => Acyl carrier protein + Octanoate (protein bound)  (cytosol)
   Genes: COJAGOOJ_02726

218. Gamma-hydroxybutyrate dehydrogenase (NADH) (__Ecoli_panGEMs__GHBDHx)
   hydron + NADH(2-) + 4-oxobutanoate <=> Gamma-hydroxybutyrate + NAD(1-)  (cytosol)
   Genes: GAP

219. NADH peroxidase (NADHPO), EC 1.11.1.1
   hydrogen peroxide + hydron + NADH(2-) => 2 H2O + NAD(1-)  (cytosol)
   Genes: COJAGOOJ_02749 and COJAGOOJ_02750

220. Pyruvate synthase (__Ecoli_panGEMs__POR5)
   coenzyme A(4-) + 2 Flavodoxin semi oxidized + pyruvate <=> acetyl-CoA(4-) + CO2 + 2 Flavodoxin reduced + hydron  (cytosol)
   Genes: (COJAGOOJ_02025 and COJAGOOJ_02675) or (COJAGOOJ_02025 and COJAGOOJ_00368)

221. 2C-methyl-D-erythritol 2,4 cyclodiphosphate dehydratase (__Ecoli_panGEMs__MECDPDH5)
   2-C-methyl-D-erythritol 2,4-cyclic diphosphate(2-) + 2 Flavodoxin reduced + hydron => 2 Flavodoxin semi oxidized + (2E)-4-hydroxy-3-methylbut-2-enyl diphosphate(3-) + H2O  (cytosol)
   Genes: (COJAGOOJ_00747 and COJAGOOJ_00368) or (COJAGOOJ_00747 and COJAGOOJ_02675)

222. Flavodoxin reductase (NADPH) (__Ecoli_panGEMs__FLDR2)
   2 Flavodoxin semi oxidized + NADPH(4-) => 2 Flavodoxin reduced + hydron + NADP(3-)  (cytosol)
   Genes: (COJAGOOJ_03842 and COJAGOOJ_00368) or (COJAGOOJ_03842 and COJAGOOJ_02675)

223. Ribonucleoside-triphosphate reductase (ATP) (flavodoxin) (__Ecoli_panGEMs__RNTR1c2)
   ATP(4-) + 2 Flavodoxin reduced + 2 hydron => dATP(4-) + 2 Flavodoxin semi oxidized + H2O  (cytosol)
   Genes: (COJAGOOJ_03842 and COJAGOOJ_02675 and COJAGOOJ_03485 and COJAGOOJ_03486) or (COJAGOOJ_03842 and COJAGOOJ_00368 and COJAGOOJ_03485 and COJAGOOJ_03486) or (COJAGOOJ_02675 and COJAGOOJ_03485) or (COJAGOOJ_00368 and COJAGOOJ_03485)

224. Ribonucleoside-triphosphate reductase (GTP) (flavodoxin) (__Ecoli_panGEMs__RNTR2c2)
   2 Flavodoxin reduced + GTP(4-) + 2 hydron => dGTP(4-) + 2 Flavodoxin semi oxidized + H2O  (cytosol)
   Genes: (COJAGOOJ_03842 and COJAGOOJ_00368 and COJAGOOJ_03485 and COJAGOOJ_03486) or (COJAGOOJ_00368 and COJAGOOJ_03485) or (COJAGOOJ_03842 and COJAGOOJ_02675 and COJAGOOJ_03485 and COJAGOOJ_03486) or (COJAGOOJ_02675 and COJAGOOJ_03485)

225. Ribonucleoside-triphosphate reductase (CTP) (flavodoxin) (__Ecoli_panGEMs__RNTR3c2)
   CTP(4-) + 2 Flavodoxin reduced + 2 hydron => dCTP(4-) + 2 Flavodoxin semi oxidized + H2O  (cytosol)
   Genes: (COJAGOOJ_03842 and COJAGOOJ_02675 and COJAGOOJ_03485 and COJAGOOJ_03486) or (COJAGOOJ_03842 and COJAGOOJ_00368 and COJAGOOJ_03485 and COJAGOOJ_03486) or (COJAGOOJ_00368 and COJAGOOJ_03485) or (COJAGOOJ_02675 and COJAGOOJ_03485)